ecoli_k12_genome (kshitijtandon/fisabio-gapseq-workshop): gamma-resorcylate degradation I
Organism: an organism or community that the file does not name
3 reactions and 8 genes.

1. 3-oxoadipate:NAD+ oxidoreductase (rxn02141_c0), EC 1.3.1.32
   H+ + NADH + Maleylacetate => NAD + 3-Oxoadipate  (cytosol)
   Genes: NP_414846.1 or NP_415816.1 or NP_415903.4 or NP_415933.1 or NP_415961.1 or NP_416042.2 or NP_417147.1 or NP_418045.4
   KEGG R02988; MetaNetX MNXR107871

2. 3-oxoadipate:NADP+ oxidoreductase (rxn02142_c0), EC 1.3.1.32
   H+ + NADPH + Maleylacetate => NADP + 3-Oxoadipate  (cytosol)
   Genes: NP_414846.1 or NP_415816.1 or NP_415903.4 or NP_415933.1 or NP_415961.1 or NP_416042.2 or NP_417147.1 or NP_418045.4
   KEGG R02989; MetaNetX MNXR107872

3. maleylacetate reductase (rxn16086_c0), EC 1.3.1.32
   H+ + NADH + 5-Methylmaleylacetate => NAD + 2-Methyl-3-oxoadipate  (cytosol)
   Genes: NP_414846.1 or NP_415816.1 or NP_415903.4 or NP_415933.1 or NP_415961.1 or NP_416042.2 or NP_417147.1 or NP_418045.4